model_modified (SysBioChalmers/EnzymeConstrained_humanModels): Linoleate metabolism
Organism: Homo sapiens
15 reactions and 14 genes.

1. HMR_2441, EC 1.11.1.9
   13(S)-HPODE + H+ + NADPH → 13(S)-HODE + H2O + NADP+  (cytosol)
   Genes: PRDX6 or GPX8 or GPX4 or GPX3 or GPX1

2. HMR_2455, EC 1.14.14.1
   H+ + linoleate + NADPH + O2 → 9(10)-EpOME + H2O + NADP+  (cytosol)
   Genes: CYP3A5 or CYP2E1 or CYP1B1 or CYP2U1 or CYP4F11

3. HMR_2459, EC 3.3.2.9, 3.3.2.10
   9(10)-EpOME + H2O ⇌ 9,10-hydroxyoctadec-12(Z)-enoate  (cytosol)
   Genes: EPHX1
   Evidence: PMID 10933884

4. HMR_2463, EC 2.4.1.17
   10-hydroxy-octadec-(12Z)-enoate-9-beta-D-glucuronide + H+ + UDP ⇌ 9,10-hydroxyoctadec-12(Z)-enoate + UDP-glucuronate  (cytosol)
   Genes: UGT1A6 or UGT1A1 or UGT1A4
   Evidence: PMID 10933884

5. HMR_2467, EC 2.4.1.17
   12,13-hydroxyoctadec-9(z)-enoate + UDP-glucuronate ⇌ 12-hydroxy-13-O-D-glucuronoside-octadec-(9Z)-enoate + H+ + UDP  (cytosol)
   Genes: UGT1A6 or UGT1A1 or UGT1A4
   Evidence: PMID 10933884

6. HMR_2469, EC 2.4.1.17
   12,13-hydroxyoctadec-9(z)-enoate + UDP-glucuronate ⇌ 12-O-D-glucuronoside-13-hydroxyoctadec-(9Z)-enoate + H+ + UDP  (cytosol)
   Genes: UGT1A6 or UGT1A1 or UGT1A4
   Evidence: PMID 10933884

7. HMR_2456, EC 1.14.14.1
   H+ + linoleate + NADPH + O2 → 9(10)-EpOME + H2O + NADP+  (endoplasmic reticulum)
   Genes: CYP3A5 or CYP2E1 or CYP1B1 or CYP2U1 or CYP4F11

8. HMR_2460, EC 3.3.2.9, 3.3.2.10
   9(10)-EpOME + H2O ⇌ 9,10-hydroxyoctadec-12(Z)-enoate  (endoplasmic reticulum)
   Genes: EPHX1
   Evidence: PMID 10933884

9. HMR_2464, EC 2.4.1.17
   9,10-hydroxyoctadec-12(Z)-enoate + UDP-glucuronate → 10-hydroxy-octadec-(12Z)-enoate-9-beta-D-glucuronide + H+ + UDP  (endoplasmic reticulum)
   Genes: UGT1A6 or UGT1A1 or UGT1A4
   Evidence: PMID 10933884

10. Unspecific Monooxygenase (HMR_2457), EC 1.14.14.1
   H+ + linoleate + NADPH + O2 → 12(13)-EpOME + H2O + NADP+  (cytosol)
   Genes: CYP3A5 or CYP2E1 or CYP1B1 or CYP2U1 or CYP4F11

11. HMR_2465, EC 3.3.2.9, 3.3.2.10
   12(13)-EpOME + H2O ⇌ 12,13-hydroxyoctadec-9(z)-enoate  (cytosol)
   Genes: EPHX1
   Evidence: PMID 10933884

12. HMR_2458, EC 1.14.14.1
   H+ + linoleate + NADPH + O2 → 12(13)-EpOME + H2O + NADP+  (endoplasmic reticulum)
   Genes: CYP3A5 or CYP2E1 or CYP1B1 or CYP2U1 or CYP4F11

13. HMR_2466, EC 3.3.2.9, 3.3.2.10
   12(13)-EpOME + H2O ⇌ 12,13-hydroxyoctadec-9(z)-enoate  (endoplasmic reticulum)
   Genes: EPHX1
   Evidence: PMID 10933884

14. HMR_2468, EC 2.4.1.17
   12,13-hydroxyoctadec-9(z)-enoate + UDP-glucuronate → 12-hydroxy-13-O-D-glucuronoside-octadec-(9Z)-enoate + H+ + UDP  (endoplasmic reticulum)
   Genes: UGT1A6 or UGT1A1 or UGT1A4
   Evidence: PMID 10933884

15. HMR_2470, EC 2.4.1.17
   12,13-hydroxyoctadec-9(z)-enoate + UDP-glucuronate → 12-O-D-glucuronoside-13-hydroxyoctadec-(9Z)-enoate + H+ + UDP  (endoplasmic reticulum)
   Genes: UGT1A6 or UGT1A1 or UGT1A4
   Evidence: PMID 10933884